2702.468 (emmamglass/bacterialvaginosis_interactions): Terpenoid backbone biosynthesis
Organism: Gardnerella vaginalis
9 reactions and 6 genes.
The model file names no subsystems; reactions are grouped by the subsystem or pathway that their identifiers have in BiGG, VMH, KEGG or MetaCyc, so a group may be only a fragment of its pathway.
The model names genes by KEGG entries, such as tfr:BR63_04245. These are probably homologs, not this organism's own genes.

- NADH + H+ + 1-Hydroxy-2-methyl-2-butenyl 4-diphosphate => H2O + NAD + DMAPP in the cytosol. (E)-4-hydroxy-3-methylbut-2-en-1-yl diphosphate reductase (EC 1.17.1.2), encoded by tfr:BR63_04245.
- Isopentenyldiphosphate <=> DMAPP in the cytosol. Isopentenylpyrophosphate Isomerase (EC 5.3.3.2), encoded by gva:HMPREF0424_0314.
- Isopentenyldiphosphate + DMAPP => PPi + H+ + Geranyldiphosphate in the cytosol. (2E,6E)-farnesyl diphosphate synthetase (EC 2.5.1.1), encoded by gva:HMPREF0424_0690.
- Geranyldiphosphate + Isopentenyldiphosphate => Farnesyldiphosphate + PPi + H+ in the cytosol. (2E,6E)-farnesyl diphosphate synthase (EC 2.5.1.10), encoded by gva:HMPREF0424_0690.
- Isopentenyldiphosphate + Farnesyldiphosphate => Geranylgeranyl diphosphate + PPi + H+ in the cytosol. Trans,Trans-Farnesyl-Diphosphate:Isopentenyl-Diphosphate Farnesyltranstransferase (EC 2.5.1.29), encoded by gva:HMPREF0424_0690.
- NADPH + H+ + 1-Hydroxy-2-methyl-2-butenyl 4-diphosphate => NADP + Isopentenyldiphosphate + H2O in the cytosol. (E)-4-hydroxy-3-methylbut-2-en-1-yl diphosphate reductase (EC 1.17.1.2), encoded by tfr:BR63_04245.
- trans,trans,cis-Geranylgeranyl diphosphate + 7 Isopentenyldiphosphate => 7 PPi + 7 H+ + Bactoprenyl diphosphate in the cytosol. Di-Trans,Poly-Cis-Decaprenyl-Diphosphate:Isopentenyl-Diphosphate (EC 2.5.1.31), encoded by gva:HMPREF0424_0451.
- 5-diphosphomevalonate + ATP => Isopentenyldiphosphate + ADP + Phosphate + CO2 in the cytosol. Atp:(R)-5-Diphosphomevalonate Carboxy-Lyase (Adding Atp; Isopentenyl-Diphosphate-Forming) (EC 4.1.1.33), encoded by gva:HMPREF0424_0313.
- Mevalonic acid + 2 NAD + CoA <=> HMG-CoA + 2 NADH + 2 H+ in the cytosol. Hydroxymethylglutaryl-Coa Reductase (EC 1.1.1.88), encoded by gva:HMPREF0424_0360.